Glycerophospholipid metabolism in Klebsiella pneumoniae UHKPC09 (part 1 of 2)
Subsystem of AGORA2 Klebsiella pneumoniae UHKPC09, a genome-scale metabolic model of Klebsiella pneumoniae UHKPC09, version 2.01. It holds 211 reactions and 92 genes.
Reactions are grouped by the subsystem they have in other AGORA2 strains.

- 2-Acyl-1-(1-Alkenyl)-Sn-Glycero-3-Phosphate + H2O <=> 1-Alkenyl-2-acylglycerol + 2 H+ + phosphate in the cytoplasm. 2-Acyl-1-(1-alkenyl)-sn-glycero-3-phosphate hydrolase, encoded by WP_002911505.1.
- 1-Alkenyl-2-acylglycerol + CDPcholine <=> Choline plasmalogen + CMP + H+ in the cytoplasm. CDPcholine:1-alkenyl-2-acylglycerol cholinephosphotransferase, encoded by WP_004144121.1.
- 1-alkyl-sn-glycerol 3-phosphate(1-) + Acetyl-CoA + H+ <=> 2-Acetyl-1-alkyl-sn-glycero-3-phosphate + CoA in the cytoplasm. Acetyl-CoA:1-alkyl-sn-glycero-3-phosphate 2-O-acetyltransferase, encoded by WP_002901491.1 or HK31_RS10780 or WP_002902981.1 or HK31_RS12790.
- 14-methyl-hexa-decanoyl-ACP + CoA <=> acyl carrier protein + fa12coa,Anteiso-C17:0 CoA Anteisoheptadecanoyl-CoA in the cytoplasm. 14-methyl-hexa-decanoyl-ACP[acyl-carrier-protein] transferase (EC 2.3.1.180), encoded by HK31_RS15855 or WP_002899289.1 or HK31_RS01090.
- 2-methylbutanoyl-CoA(4-) + acyl carrier protein <=> 2-methylbutanoyl-ACP,2-methylbutyryl-ACP + CoA in the cytoplasm. 2-methylbutanoyl-CoA[acyl-carrier-protein] transferase (EC 2.3.1.180), encoded by HK31_RS15855 or WP_002899289.1 or HK31_RS01090.
- 12-methyl-tetra-decanoyl-ACP + CoA <=> acyl carrier protein + fa4coa,Anteiso-C15:0 CoA Anteisopentadecanoyl-CoA in the cytoplasm. 12-methyl-tetra-decanoyl-ACP[acyl-carrier-protein] transferase (EC 2.3.1.180), encoded by HK31_RS15855 or HK31_RS01090 or WP_002899289.1.
- acyl carrier protein + isobutyryl-CoA(4-) <=> 2-methylpropionyl-ACP,isobutyryl-ACP + CoA in the cytoplasm. 2-methylpropionyl-CoA[acyl-carrier-protein] transferase (EC 2.3.1.180), encoded by HK31_RS15855 or HK31_RS01090 or WP_002899289.1.
- 14-methyl-pentadecanoyl-ACP + CoA <=> acyl carrier protein + fa6coa,Iso-C16:0 CoA Isohexadecanoyl-CoA in the cytoplasm. 14-methyl-pentadecanoyl-ACP[acyl-carrier-protein] transferase (EC 2.3.1.180), encoded by HK31_RS15855 or WP_002899289.1 or HK31_RS01090.
- 15-methyl-hexa-decanoyl-ACP + CoA <=> acyl carrier protein + fa11coa, Iso-C17:0 CoA Isoheptadecanoyl-CoA in the cytoplasm. 15-methyl-hexa-decanoyl-ACP[acyl-carrier-protein] transferase (EC 2.3.1.180), encoded by HK31_RS15855 or HK31_RS01090 or WP_002899289.1.
- 13-methyl-tetra-decanoyl-ACP + CoA <=> acyl carrier protein + fa3coa,Iso-C15:0 CoA Isopentadecanoyl-CoA in the cytoplasm. 13-methyl-tetra-decanoyl-ACP[acyl-carrier-protein] transferase (EC 2.3.1.180), encoded by HK31_RS01090 or WP_002899289.1 or HK31_RS15855.
- 12-methyl-tridecanoyl-ACP + CoA <=> acyl carrier protein + fa1coa,Iso-C14:0 CoA Isotetradecanoyl-CoA in the cytoplasm. 12-methyl-tridecanoyl-ACP[acyl-carrier-protein] transferase (EC 2.3.1.180), encoded by HK31_RS15855 or WP_002899289.1 or HK31_RS01090.
- acyl carrier protein + Isovaleryl-CoA <=> 3-methylbutanoyl-ACP,isovaleryl-ACP + CoA in the cytoplasm. 3-methylbutanoyl-CoA[acyl-carrier-protein] transferase (EC 2.3.1.180), encoded by HK31_RS15855 or WP_002899289.1 or HK31_RS01090.
- CoA + Palmitoyl-ACP (n-C16:0ACP) <=> acyl carrier protein + Palmitoyl-CoA (n-C16:0CoA) in the cytoplasm. hexadecanoyl-ACP[acyl-carrier-protein] transferase (EC 2.3.1.180), encoded by HK31_RS15855 or HK31_RS01090 or WP_002899289.1.
- CoA + Octadecanoyl-ACP (n-C18:0ACP) <=> acyl carrier protein + Stearoyl-CoA (n-C18:0CoA) in the cytoplasm. stearyl-ACP[acyl-carrier-protein] transferase (EC 2.3.1.180), encoded by WP_002899289.1 or HK31_RS01090 or HK31_RS15855.
- CoA + Myristoyl-ACP (n-C14:0ACP) <=> acyl carrier protein + Tetradecanoyl-CoA (n-C14:0CoA) in the cytoplasm. tetradecanoyl-ACP[acyl-carrier-protein] transferase (EC 2.3.1.180), encoded by HK31_RS15855 or WP_002899289.1 or HK31_RS01090.
- 1-tetradecanoyl-sn-glycerol 3-phosphate + Tetradecanoyl-CoA (n-C14:0CoA) => CoA + 1,2-ditetradecanoyl-sn-glycerol 3-phosphate in the cytoplasm. myristoyl-1-acylglycerol-3-phosphate O-acyltransferase (EC 2.3.1.51), encoded by HK31_RS00760 or WP_002916826.1.
- CTP + H+ + 1,2-ditetradecanoyl-sn-glycerol 3-phosphate => CDP-1,2-ditetradecanoylglycerol + Diphosphate in the cytoplasm. CDP-diacylglycerol synthetase (n-C14:0) (EC 2.7.7.41), encoded by WP_002889318.1 or HK31_RS21375.
- CDP-1,2-ditetradecanoylglycerol + H2O => CMP + 2 H+ + 1,2-ditetradecanoyl-sn-glycerol 3-phosphate in the cytoplasm. CDP-Diacylglycerol pyrophostatase (n-C14:0) (EC 3.6.1.26), encoded by HK31_RS03695.
- CDP-1,2-ditetradecanoylglycerol + Glycerol 3-phosphate => CMP + H+ + Phosphatidylglycerophosphate (ditetradecanoyl, n-C14:0) in the cytoplasm. Phosphatidylglycerol synthase (n-C14:0) (EC 2.7.8.5), encoded by WP_002911537.1 or HK31_RS04895.
- H2O + Phosphatidylglycerophosphate (ditetradecanoyl, n-C14:0) => Phosphatidylglycerol (ditetradecanoyl, n-C14:0) + phosphate in the cytoplasm. phosphatidylglycerol phosphate phosphatase (n-C14:0) (EC 3.1.3.27), encoded by HK31_RS25310 or WP_004191729.1 or HK31_RS11065 or WP_002901779.1.
- 2 Phosphatidylglycerol (ditetradecanoyl, n-C14:0) <=> cardiolipin (tetratetradecanoyl, n-C14:0) + Glycerol in the cytoplasm. myristoyl-cardiolipin synthase (EC 2.7.8.-), encoded by HK31_RS10605 or HK31_RS13460.
- 2 Phosphatidylglycerol (dihexadecanoyl, n-C16:0) <=> cardiolipin (tetrahexadecanoyl, n-C16:0) + Glycerol in the cytoplasm. palmitoyl-cardiolipin synthase (EC 2.7.8.-), encoded by HK31_RS13460 or HK31_RS10605.
- 2 Phosphatidylglycerol (dioctadecanoyl, n-C18:0) <=> cardiolipin (tetraoctadecanoyl, n-C18:0) + Glycerol in the cytoplasm. stearoyl-cardiolipin synthase (EC 2.7.8.-), encoded by HK31_RS10605 or HK31_RS13460.
- 2 Phosphatidylglycerol (12-methyl-tetradecanoyl, anteiso-C15) <=> cardiolipin (12-methyl-tetradecanoyl, anteiso-C15) + Glycerol in the cytoplasm. anteisopentadecanoyl-cardiolipin synthase (EC 2.7.8.-), encoded by HK31_RS13460 or HK31_RS10605.
- 2 Phosphatidylglycerol (14-methyl-hexadecanoyl, anteiso-C17) <=> cardiolipin (14-methyl-hexadecanoyl, anteiso-C17) + Glycerol in the cytoplasm. anteisoheptadecanoyl-cardiolipin synthase (EC 2.7.8.-), encoded by HK31_RS13460 or HK31_RS10605.
- 2 Phosphatidylglycerol (12-methyltridecanoyl, iso-C14) <=> cardiolipin (12-methyl-tridecanoyl, iso-C14) + Glycerol in the cytoplasm. isotetradecanoyl-cardiolipin synthase (EC 2.7.8.-), encoded by HK31_RS13460 or HK31_RS10605.
- 2 Phosphatidylglycerol (13-methyltetradecanoyl, iso-C15) <=> cardiolipin (13-methyl-tetradecanoyl, iso-C15) + Glycerol in the cytoplasm. isopentadecanoyl-cardiolipin synthase (EC 2.7.8.-), encoded by HK31_RS13460 or HK31_RS10605.
- 2 Phosphatidylglycerol (14-methylpentadecanoyl, iso-C16) <=> cardiolipin (14-methyl-pentadecanoyl, iso-C16) + Glycerol in the cytoplasm. isohexadecanoyl-cardiolipin synthase (EC 2.7.8.-), encoded by HK31_RS10605 or HK31_RS13460.
- 2 Phosphatidylglycerol (15-methyl-hexadecanoyl, iso-C17) <=> cardiolipin (15-methyl-hexadecanoyl, iso-C17) + Glycerol in the cytoplasm. isoheptadecanoyl-cardiolipin synthase (EC 2.7.8.-), encoded by HK31_RS13460 or HK31_RS10605.
- Glycerol => 3-Hydroxypropanal + H2O in the cytoplasm. Glycerol dehydratase (EC 4.2.1.30), encoded by WP_002917670.1.
- Glycerol + NAD+ => glycerone + H+ + NADH in the cytoplasm. Glycerol dehydrogenase (EC 1.1.1.6), encoded by HK31_RS10390 or HK31_RS29450 or HK31_RS00455 or WP_004146274.1 or WP_002917681.1 or HK31_RS05920 or HK31_RS10390 or HK31_RS29450 or WP_004146274.1 or HK31_RS05920 or WP_002917681.1 or HK31_RS00455.
- ATP + glycerone => ADP + Dihydroxyacetone phosphate + H+ in the cytoplasm. dihydroxyacetone kinase (EC 2.7.1.29), encoded by HK31_RS00430.
- Dihydroxyacetone phosphate + H2O => glycerone + phosphate in the cytoplasm. Alkaline Phosphatase (EC 3.1.3.1), encoded by WP_002904854.1 or WP_002904861.1 or WP_002902516.1 or HK31_RS25085 or WP_004232385.1 or WP_004151530.1 or WP_002895889.1.
- Glycerol 3-phosphate + NAD+ <=> Dihydroxyacetone phosphate + H+ + NADH in the cytoplasm. Glycerol-3-Phosphate Dehydrogenase (NAD) (EC 1.1.1.94), encoded by HK31_RS03970 or HK31_RS03970.
- Acyl coenzyme A + Dihydroxyacetone phosphate <=> 1-acylglycerone 3-phosphate(2-) + CoA + H+ in the cytoplasm. Acyl-CoA:glycerone-phosphate O-acyltransferase, encoded by WP_004146576.1 or HK31_RS24860.
- Glycerol <=> H2O + (S)-lactaldehyde in the cytoplasm. Glycerol hydro-lyase (EC 4.2.1.30), encoded by WP_002917670.1.
- ATP + Glycerol => ADP + Glycerol 3-phosphate + H+ in the cytoplasm. Glycerol Kinase (EC 2.7.1.30), encoded by HK31_RS03675 or WP_002922944.1.
- Dodecanoyl-ACP (n-C12:0ACP) + Glycerol 3-phosphate => 1-acyl-sn-glycerol 3-phosphate(2-) + acyl carrier protein in the cytoplasm. glycerol-3-phosphate acyltransferase (C12:0) (EC 2.3.1.15), encoded by HK31_RS09975 or WP_002916866.1 or (HK31_RS00615 and HK31_RS0128110).
- 1-acyl-sn-glycerol 3-phosphate(2-) + Dodecanoyl-ACP (n-C12:0ACP) => acyl carrier protein + 1,2-didodecanoyl-sn-glycerol 3-phosphate in the cytoplasm. 1-tetradecanoyl-sn-glycerol 3-phosphate O-acyltransferase (n-C12:0) (EC 2.3.1.51), encoded by WP_002916826.1 or HK31_RS00760.
- CTP + H+ + 1,2-didodecanoyl-sn-glycerol 3-phosphate => CDP-1,2-didodecanoylglycerol + Diphosphate in the cytoplasm. CDP-diacylglycerol synthetase (n-C12:0) (EC 2.7.7.41), encoded by HK31_RS21375 or WP_002889318.1.
- CDP-1,2-didodecanoylglycerol + H2O => CMP + 2 H+ + 1,2-didodecanoyl-sn-glycerol 3-phosphate in the cytoplasm. CDP-Diacylglycerol pyrophostatase (n-C12:0) (EC 3.6.1.26), encoded by HK31_RS03695.
- CDP-1,2-didodecanoylglycerol + Glycerol 3-phosphate => CMP + H+ + Phosphatidylglycerophosphate (didodecanoyl, n-C12:0) in the cytoplasm. Phosphatidylglycerol synthase (n-C12:0) (EC 2.7.8.5), encoded by HK31_RS04895 or WP_002911537.1.
- H2O + Phosphatidylglycerophosphate (didodecanoyl, n-C12:0) => Phosphatidylglycerol (didodecanoyl, n-C12:0) + phosphate in the cytoplasm. phosphatidylglycerol phosphate phosphatase (n-C14:0) (EC 3.1.3.27), encoded by HK31_RS25310 or WP_004191729.1 or HK31_RS11065 or WP_002901779.1.
- CDP-1,2-didodecanoylglycerol + L-serine => CMP + H+ + phosphatidylserine (didodecanoyl, n-C12:0) in the cytoplasm. Phosphatidylserine syntase (n-C12:0) (EC 2.7.8.8), encoded by HK31_RS17800.
- H+ + phosphatidylserine (didodecanoyl, n-C12:0) => CO2 + phosphatidylethanolamine (didodecanoyl, n-C12:0) in the cytoplasm. Phosphatidylserine decarboxylase (n-C12:0) (EC 4.1.1.65), encoded by HK31_RS16750.
- 1-acyl-sn-glycerol 3-phosphate(2-) + H2O => laurate + Glycerol 3-phosphate + H+ in the cytoplasm. Lysophospholipase L1 (2-acylglycerophosphotidate, n-C12:0) (EC 3.1.1.5), encoded by HK31_RS12545 or WP_002883412.1.
- Glycerol 3-phosphate + Myristoyl-ACP (n-C14:0ACP) => 1-tetradecanoyl-sn-glycerol 3-phosphate + acyl carrier protein in the cytoplasm. glycerol-3-phosphate acyltransferase (C14:0) (EC 2.3.1.15), encoded by WP_002916866.1 or HK31_RS09975 or (HK31_RS00615 and HK31_RS0128110).
- 1-tetradecanoyl-sn-glycerol 3-phosphate + Myristoyl-ACP (n-C14:0ACP) => acyl carrier protein + 1,2-ditetradecanoyl-sn-glycerol 3-phosphate in the cytoplasm. 1-tetradecanoyl-sn-glycerol 3-phosphate O-acyltransferase (n-C14:0) (EC 2.3.1.51), encoded by WP_002916826.1 or HK31_RS00760.
- 1-tetradecanoyl-sn-glycerol 3-phosphate + H2O => Glycerol 3-phosphate + H+ + tetradecanoate (n-C14:0) in the cytoplasm. Lysophospholipase L1 (2-acylglycerophosphotidate, n-C14:0) (EC 3.1.1.5), encoded by HK31_RS12545 or WP_002883412.1.
- Glycerol 3-phosphate + cis-tetradec-7-enoyl-[acyl-carrier protein] (n-C14:1) => 1-tetradec-7-enoyl-sn-glycerol 3-phosphate + acyl carrier protein in the cytoplasm. glycerol-3-phosphate acyltransferase (C14:1) (EC 2.3.1.15), encoded by WP_002916866.1 or HK31_RS09975 or (HK31_RS0128110 and HK31_RS00615).
- 1-tetradec-7-enoyl-sn-glycerol 3-phosphate + cis-tetradec-7-enoyl-[acyl-carrier protein] (n-C14:1) => acyl carrier protein + 1,2-ditetradec-7-enoyl-sn-glycerol 3-phosphate in the cytoplasm. 1-tetradec-7-enoyl-sn-glycerol 3-phosphate O-acyltransferase (n-C14:1) (EC 2.3.1.51), encoded by WP_002916826.1 or HK31_RS00760.
- CTP + H+ + 1,2-ditetradec-7-enoyl-sn-glycerol 3-phosphate => CDP-1,2-ditetradec-7-enoylglycerol + Diphosphate in the cytoplasm. CDP-diacylglycerol synthetase (n-C14:1) (EC 2.7.7.41), encoded by WP_002889318.1 or HK31_RS21375.
- CDP-1,2-ditetradec-7-enoylglycerol + H2O => CMP + 2 H+ + 1,2-ditetradec-7-enoyl-sn-glycerol 3-phosphate in the cytoplasm. CDP-Diacylglycerol pyrophostatase (n-C14:1) (EC 3.6.1.26), encoded by HK31_RS03695.
- CDP-1,2-ditetradec-7-enoylglycerol + Glycerol 3-phosphate => CMP + H+ + Phosphatidylglycerophosphate (ditetradec-7-enoyl, n-C14:1) in the cytoplasm. Phosphatidylglycerol synthase (n-C14:1) (EC 2.7.8.5), encoded by HK31_RS04895 or WP_002911537.1.
- H2O + Phosphatidylglycerophosphate (ditetradec-7-enoyl, n-C14:1) => Phosphatidylglycerol (ditetradec-7-enoyl, n-C14:1) + phosphate in the cytoplasm. phosphatidylglycerol phosphate phosphatase (n-C14:1) (EC 3.1.3.27), encoded by HK31_RS25310 or WP_004191729.1 or WP_002901779.1 or HK31_RS11065.
- CDP-1,2-ditetradec-7-enoylglycerol + L-serine => CMP + H+ + phosphatidylserine (ditetradec-7-enoyl, n-C14:1) in the cytoplasm. Phosphatidylserine syntase (n-C14:1) (EC 2.7.8.8), encoded by HK31_RS17800.
- H+ + phosphatidylserine (ditetradec-7-enoyl, n-C14:1) => CO2 + phosphatidylethanolamine (ditetradec-7-enoyl, n-C14:1) in the cytoplasm. Phosphatidylserine decarboxylase (n-C14:1) (EC 4.1.1.65), encoded by HK31_RS16750.
- 1-tetradec-7-enoyl-sn-glycerol 3-phosphate + H2O => Glycerol 3-phosphate + H+ + tetradecenoate (n-C14:1) in the cytoplasm. Lysophospholipase L1 (2-acylglycerophosphotidate, n-C14:1) (EC 3.1.1.5), encoded by WP_002883412.1 or HK31_RS12545.
- Glycerol 3-phosphate + Palmitoyl-ACP (n-C16:0ACP) => 1-hexadecanoyl-sn-glycerol 3-phosphate + acyl carrier protein in the cytoplasm. glycerol-3-phosphate acyltransferase (C16:0) (EC 2.3.1.15), encoded by HK31_RS09975 or WP_002916866.1 or (HK31_RS0128110 and HK31_RS00615).
- 1-hexadecanoyl-sn-glycerol 3-phosphate + Palmitoyl-CoA (n-C16:0CoA) => CoA + 1,2-dihexadecanoyl-sn-glycerol 3-phosphate in the cytoplasm. palmitoyl-1-acylglycerol-3-phosphate O-acyltransferase (EC 2.3.1.51), encoded by WP_002916826.1 or HK31_RS00760.
- CTP + H+ + 1,2-dihexadecanoyl-sn-glycerol 3-phosphate => CDP-1,2-dihexadecanoylglycerol + Diphosphate in the cytoplasm. CDP-diacylglycerol synthetase (n-C16:0) (EC 2.7.7.41), encoded by WP_002889318.1 or HK31_RS21375.
- CDP-1,2-dihexadecanoylglycerol + H2O => CMP + 2 H+ + 1,2-dihexadecanoyl-sn-glycerol 3-phosphate in the cytoplasm. CDP-Diacylglycerol pyrophostatase (n-C16:0) (EC 3.6.1.26), encoded by HK31_RS03695.
- CDP-1,2-dihexadecanoylglycerol + Glycerol 3-phosphate => CMP + H+ + Phosphatidylglycerophosphate (dihexadecanoyl, n-C16:0) in the cytoplasm. Phosphatidylglycerol synthase (n-C16:0) (EC 2.7.8.5), encoded by HK31_RS04895 or WP_002911537.1.
- H2O + Phosphatidylglycerophosphate (dihexadecanoyl, n-C16:0) => Phosphatidylglycerol (dihexadecanoyl, n-C16:0) + phosphate in the cytoplasm. phosphatidylglycerol phosphate phosphatase (n-C16:0) (EC 3.1.3.27), encoded by HK31_RS25310 or WP_004191729.1 or HK31_RS11065 or WP_002901779.1.
- CDP-1,2-dihexadecanoylglycerol + L-serine => CMP + H+ + phosphatidylserine (dihexadecanoyl, n-C16:0) in the cytoplasm. Phosphatidylserine syntase (n-C16:0) (EC 2.7.8.8), encoded by HK31_RS17800.
- H+ + phosphatidylserine (dihexadecanoyl, n-C16:0) => CO2 + phosphatidylethanolamine (dihexadecanoyl, n-C16:0) in the cytoplasm. Phosphatidylserine decarboxylase (n-C16:0) (EC 4.1.1.65), encoded by HK31_RS16750.
- 1-hexadecanoyl-sn-glycerol 3-phosphate + Palmitoyl-ACP (n-C16:0ACP) => acyl carrier protein + 1,2-dihexadecanoyl-sn-glycerol 3-phosphate in the cytoplasm. 1-hexadecanoyl-sn-glycerol 3-phosphate O-acyltransferase (n-C16:0) (EC 2.3.1.51), encoded by HK31_RS00760 or WP_002916826.1.
- 1-hexadecanoyl-sn-glycerol 3-phosphate + H2O => Glycerol 3-phosphate + H+ + Hexadecanoate (n-C16:0) in the cytoplasm. Lysophospholipase L1 (2-acylglycerophosphotidate, n-C16:0) (EC 3.1.1.5), encoded by WP_002883412.1 or HK31_RS12545.
- Glycerol 3-phosphate + cis-hexadec-9-enoyl-[acyl-carrier protein] (n-C16:1) => 1-hexadec-9-enoyl-sn-glycerol 3-phosphate + acyl carrier protein in the cytoplasm. glycerol-3-phosphate acyltransferase (C16:1) (EC 2.3.1.15), encoded by WP_002916866.1 or HK31_RS09975 or (HK31_RS0128110 and HK31_RS00615).
- 1-hexadec-9-enoyl-sn-glycerol 3-phosphate + cis-hexadec-9-enoyl-[acyl-carrier protein] (n-C16:1) => acyl carrier protein + 1,2-dihexadec-9-enoyl-sn-glycerol 3-phosphate in the cytoplasm. 1-hexadec-7-enoyl-sn-glycerol 3-phosphate O-acyltransferase (n-C16:1) (EC 2.3.1.51), encoded by HK31_RS00760 or WP_002916826.1.
- CTP + H+ + 1,2-dihexadec-9-enoyl-sn-glycerol 3-phosphate => CDP-1,2-dihexadec-9-enoylglycerol + Diphosphate in the cytoplasm. CDP-diacylglycerol synthetase (n-C16:1) (EC 2.7.7.41), encoded by WP_002889318.1 or HK31_RS21375.
- CDP-1,2-dihexadec-9-enoylglycerol + H2O => CMP + 2 H+ + 1,2-dihexadec-9-enoyl-sn-glycerol 3-phosphate in the cytoplasm. CDP-Diacylglycerol pyrophostatase (n-C16:1) (EC 3.6.1.26), encoded by HK31_RS03695.
- CDP-1,2-dihexadec-9-enoylglycerol + Glycerol 3-phosphate => CMP + H+ + Phosphatidylglycerophosphate (dihexadec-9-enoyl, n-C16:1) in the cytoplasm. Phosphatidylglycerol synthase (n-C16:1) (EC 2.7.8.5), encoded by WP_002911537.1 or HK31_RS04895.
- H2O + Phosphatidylglycerophosphate (dihexadec-9-enoyl, n-C16:1) => Phosphatidylglycerol (dihexadec-9-enoyl, n-C16:1) + phosphate in the cytoplasm. phosphatidylglycerol phosphate phosphatase (n-C16:1) (EC 3.1.3.27), encoded by WP_004191729.1 or HK31_RS25310 or WP_002901779.1 or HK31_RS11065.
- CDP-1,2-dihexadec-9-enoylglycerol + L-serine => CMP + H+ + phosphatidylserine (dihexadec-9-enoyl, n-C16:1) in the cytoplasm. Phosphatidylserine syntase (n-C16:1) (EC 2.7.8.8), encoded by HK31_RS17800.
- H+ + phosphatidylserine (dihexadec-9-enoyl, n-C16:1) => CO2 + phosphatidylethanolamine (dihexadec-9enoyl, n-C16:1) in the cytoplasm. Phosphatidylserine decarboxylase (n-C16:1) (EC 4.1.1.65), encoded by HK31_RS16750.
- 1-hexadec-9-enoyl-sn-glycerol 3-phosphate + H2O => Glycerol 3-phosphate + H+ + Hexadecenoate (n-C16:1) in the cytoplasm. Lysophospholipase L1 (2-acylglycerophosphotidate, n-C16:1) (EC 3.1.1.5), encoded by WP_002883412.1 or HK31_RS12545.
- Glycerol 3-phosphate + Octadecanoyl-ACP (n-C18:0ACP) => 1-octadecanoyl-sn-glycerol 3-phosphate + acyl carrier protein in the cytoplasm. glycerol-3-phosphate acyltransferase (C18:0) (EC 2.3.1.15), encoded by WP_002916866.1 or HK31_RS09975 or (HK31_RS0128110 and HK31_RS00615).
- 1-octadecanoyl-sn-glycerol 3-phosphate + Stearoyl-CoA (n-C18:0CoA) => CoA + 1,2-dioctadecanoyl-sn-glycerol 3-phosphate in the cytoplasm. stearoyl-1-acylglycerol-3-phosphate O-acyltransferase (EC 2.3.1.51), encoded by WP_002916826.1 or HK31_RS00760.
- CTP + H+ + 1,2-dioctadecanoyl-sn-glycerol 3-phosphate => CDP-1,2-dioctadecanoylglycerol + Diphosphate in the cytoplasm. CDP-diacylglycerol synthetase (n-C18:0) (EC 2.7.7.41), encoded by HK31_RS21375 or WP_002889318.1.
- CDP-1,2-dioctadecanoylglycerol + H2O => CMP + 2 H+ + 1,2-dioctadecanoyl-sn-glycerol 3-phosphate in the cytoplasm. CDP-Diacylglycerol pyrophostatase (n-C18:0) (EC 3.6.1.26), encoded by HK31_RS03695.
- CDP-1,2-dioctadecanoylglycerol + Glycerol 3-phosphate => CMP + H+ + Phosphatidylglycerophosphate (dioctadecanoyl, n-C18:0) in the cytoplasm. Phosphatidylglycerol synthase (n-C18:0) (EC 2.7.8.5), encoded by WP_002911537.1 or HK31_RS04895.
- H2O + Phosphatidylglycerophosphate (dioctadecanoyl, n-C18:0) => Phosphatidylglycerol (dioctadecanoyl, n-C18:0) + phosphate in the cytoplasm. phosphatidylglycerol phosphate phosphatase (n-C18:0) (EC 3.1.3.27), encoded by WP_004191729.1 or HK31_RS25310 or WP_002901779.1 or HK31_RS11065.
- CDP-1,2-dioctadecanoylglycerol + L-serine => CMP + H+ + phosphatidylserine (dioctadecanoyl, n-C18:0) in the cytoplasm. Phosphatidylserine syntase (n-C18:0) (EC 2.7.8.8), encoded by HK31_RS17800.
- H+ + phosphatidylserine (dioctadecanoyl, n-C18:0) => CO2 + phosphatidylethanolamine (dioctadecanoyl, n-C18:0) in the cytoplasm. Phosphatidylserine decarboxylase (n-C18:0) (EC 4.1.1.65), encoded by HK31_RS16750.
- 1-octadecanoyl-sn-glycerol 3-phosphate + Octadecanoyl-ACP (n-C18:0ACP) => acyl carrier protein + 1,2-dioctadecanoyl-sn-glycerol 3-phosphate in the cytoplasm. 1-octadecanoyl-sn-glycerol 3-phosphate O-acyltransferase (n-C18:0) (EC 2.3.1.51), encoded by WP_002916826.1 or HK31_RS00760.
- 1-octadecanoyl-sn-glycerol 3-phosphate + H2O => Glycerol 3-phosphate + H+ + octadecanoate (n-C18:0) in the cytoplasm. Lysophospholipase L1 (2-acylglycerophosphotidate, n-C18:0) (EC 3.1.1.5), encoded by HK31_RS12545 or WP_002883412.1.
- Glycerol 3-phosphate + cis-octadec-11-enoyl-[acyl-carrier protein] (n-C18:1) => 1-octadec-11-enoyl-sn-glycerol 3-phosphate + acyl carrier protein in the cytoplasm. glycerol-3-phosphate acyltransferase (C18:1) (EC 2.3.1.15), encoded by WP_002916866.1 or HK31_RS09975 or (HK31_RS00615 and HK31_RS0128110).
- 1-octadec-11-enoyl-sn-glycerol 3-phosphate + cis-octadec-11-enoyl-[acyl-carrier protein] (n-C18:1) => acyl carrier protein + 1,2-dioctadec-11-enoyl-sn-glycerol 3-phosphate in the cytoplasm. 1-octadec-7-enoyl-sn-glycerol 3-phosphate O-acyltransferase (n-C18:1) (EC 2.3.1.51), encoded by WP_002916826.1 or HK31_RS00760.
- CTP + H+ + 1,2-dioctadec-11-enoyl-sn-glycerol 3-phosphate => CDP-1,2-dioctadec-11-enoylglycerol + Diphosphate in the cytoplasm. CDP-diacylglycerol synthetase (n-C18:1) (EC 2.7.7.41), encoded by HK31_RS21375 or WP_002889318.1.
- CDP-1,2-dioctadec-11-enoylglycerol + H2O => CMP + 2 H+ + 1,2-dioctadec-11-enoyl-sn-glycerol 3-phosphate in the cytoplasm. CDP-Diacylglycerol pyrophostatase (n-C18:1) (EC 3.6.1.26), encoded by HK31_RS03695.
- CDP-1,2-dioctadec-11-enoylglycerol + Glycerol 3-phosphate => CMP + H+ + Phosphatidylglycerophosphate (dioctadec-11-enoyl, n-C18:1) in the cytoplasm. Phosphatidylglycerol synthase (n-C18:1) (EC 2.7.8.5), encoded by WP_002911537.1 or HK31_RS04895.
- H2O + Phosphatidylglycerophosphate (dioctadec-11-enoyl, n-C18:1) => Phosphatidylglycerol (dioctadec-11-enoyl, n-C18:1) + phosphate in the cytoplasm. phosphatidylglycerol phosphate phosphatase (n-C18:1) (EC 3.1.3.27), encoded by WP_004191729.1 or HK31_RS25310 or HK31_RS11065 or WP_002901779.1.
- CDP-1,2-dioctadec-11-enoylglycerol + L-serine => CMP + H+ + phosphatidylserine (dioctadec-11-enoyl, n-C18:1) in the cytoplasm. Phosphatidylserine syntase (n-C18:1) (EC 2.7.8.8), encoded by HK31_RS17800.
- H+ + phosphatidylserine (dioctadec-11-enoyl, n-C18:1) => CO2 + phosphatidylethanolamine (dioctadec-11-enoyl, n-C18:1) in the cytoplasm. Phosphatidylserine decarboxylase (n-C18:1) (EC 4.1.1.65), encoded by HK31_RS16750.
- 1-octadec-11-enoyl-sn-glycerol 3-phosphate + H2O => Glycerol 3-phosphate + H+ + octadecenoate (n-C18:1) in the cytoplasm. Lysophospholipase L1 (2-acylglycerophosphotidate, n-C18:1) (EC 3.1.1.5), encoded by HK31_RS12545 or WP_002883412.1.
- fa4coa,Anteiso-C15:0 CoA Anteisopentadecanoyl-CoA + Glycerol 3-phosphate + H+ => 1-anteisopentadecanoyl-sn-glycerol 3-phosphate (12-methyl-tetradecanoyl, anteiso-C15) + CoA in the cytoplasm. anteisopentadecanoyl-glycerol-3-phosphate O-acyltransferase (EC 2.3.1.15), encoded by WP_002916866.1 or HK31_RS09975 or (HK31_RS0128110 and HK31_RS00615).
- 1-anteisopentadecanoyl-sn-glycerol 3-phosphate (12-methyl-tetradecanoyl, anteiso-C15) + fa4coa,Anteiso-C15:0 CoA Anteisopentadecanoyl-CoA => CoA + H+ + 1,2-dianteisopentadecanoyl-sn-glycerol 3-phosphate (12-methyl-tetradecanoyl, anteiso-C15) in the cytoplasm. anteisopentadecanoyl-1-acylglycerol-3-phosphate O-acyltransferase (EC 2.3.1.51), encoded by WP_002916826.1 or HK31_RS00760.
- CTP + H+ + 1,2-dianteisopentadecanoyl-sn-glycerol 3-phosphate (12-methyl-tetradecanoyl, anteiso-C15) => CDP-1,2-dianteisopentadecanoylglycerol (12-methyl-tetradecanoyl, anteiso-C15) + Diphosphate in the cytoplasm. anteisopentadecanoyl-phosphatidate cytidylyltransferase (EC 2.7.7.41), encoded by WP_002889318.1 or HK31_RS21375.
- CDP-1,2-dianteisopentadecanoylglycerol (12-methyl-tetradecanoyl, anteiso-C15) + Glycerol 3-phosphate => CMP + H+ + Phosphatidylglycerophosphate (12-methyl-tetradecanoyl, anteiso-C15) in the cytoplasm. anteisopentadecanoyl-CDPdiacylglycerolsn-glycerol-3-phosphate 3-phosphatidyltransferase (EC 2.7.8.5), encoded by WP_002911537.1 or HK31_RS04895.
- H2O + Phosphatidylglycerophosphate (12-methyl-tetradecanoyl, anteiso-C15) => Phosphatidylglycerol (12-methyl-tetradecanoyl, anteiso-C15) + phosphate in the cytoplasm. anteisopentadecanoyl-Phosphatidylglycerophosphate phosphohydrolase (EC 3.1.3.27), encoded by WP_004191729.1 or HK31_RS25310 or WP_002901779.1 or HK31_RS11065.
- CDP-1,2-dianteisopentadecanoylglycerol (12-methyl-tetradecanoyl, anteiso-C15) + L-serine => CMP + H+ + Phosphatidylserine (12-methyl-tetradecanoyl, anteiso-C15) in the cytoplasm. anteisopentadecanoyl-CDPdiacylglycerol-serine O-phosphatidyltransferase (EC 2.7.8.8), encoded by HK31_RS17800.
- H+ + Phosphatidylserine (12-methyl-tetradecanoyl, anteiso-C15) => CO2 + Phosphatidylethanolamine (12-methyl-tetradecanoyl, anteiso-C15) in the cytoplasm. anteisopentadecanoyl-phosphatidylserine decarboxylase (EC 4.1.1.65), encoded by HK31_RS16750.
- fa12coa,Anteiso-C17:0 CoA Anteisoheptadecanoyl-CoA + Glycerol 3-phosphate => 1-anteisoheptadecanoyl-sn-glycerol 3-phosphate (14-methyl-hexadecanoyl, anteiso-C17) + CoA in the cytoplasm. anteisoheptadecanoyl-glycerol-3-phosphate O-acyltransferase (EC 2.3.1.15), encoded by HK31_RS09975 or WP_002916866.1 or (HK31_RS00615 and HK31_RS0128110).
- 1-anteisoheptadecanoyl-sn-glycerol 3-phosphate (14-methyl-hexadecanoyl, anteiso-C17) + fa12coa,Anteiso-C17:0 CoA Anteisoheptadecanoyl-CoA => CoA + 1,2-dianteisoheptadecanoyl-sn-glycerol 3-phosphate (14-methyl-hexadecanoyl, anteiso-C17) in the cytoplasm. anteisoheptadecanoyl-1-acylglycerol-3-phosphate O-acyltransferase (EC 2.3.1.51), encoded by WP_002916826.1 or HK31_RS00760.
- CTP + H+ + 1,2-dianteisoheptadecanoyl-sn-glycerol 3-phosphate (14-methyl-hexadecanoyl, anteiso-C17) => CDP-1,2-dianteisoheptadecanoylglycerol (14-methyl-hexadecanoyl, anteiso-C17) + Diphosphate in the cytoplasm. anteisoheptadecanoyl-phosphatidate cytidylyltransferase (EC 2.7.7.41), encoded by HK31_RS21375 or WP_002889318.1.
- CDP-1,2-dianteisoheptadecanoylglycerol (14-methyl-hexadecanoyl, anteiso-C17) + Glycerol 3-phosphate => CMP + H+ + Phosphatidylglycerophosphate (14-methyl-hexadecanoyl, anteiso-C17) in the cytoplasm. anteisoheptadecanoyl-CDPdiacylglycerolsn-glycerol-3-phosphate 3-phosphatidyltransferase (EC 2.7.8.5), encoded by WP_002911537.1 or HK31_RS04895.
- H2O + Phosphatidylglycerophosphate (14-methyl-hexadecanoyl, anteiso-C17) => Phosphatidylglycerol (14-methyl-hexadecanoyl, anteiso-C17) + phosphate in the cytoplasm. anteisoheptadecanoyl-Phosphatidylglycerophosphate phosphohydrolase (EC 3.1.3.27), encoded by HK31_RS25310 or WP_004191729.1 or WP_002901779.1 or HK31_RS11065.